One subsystem of 2751_or_mb1_mdr_rdr_dp_mb2_lib_bz_fix (JorgeAEP/JorgeEspejel_MasterThesis), a genome-scale metabolic model of an organism or community that the file does not name: 90 reactions and 85 genes.
The model file names no subsystems; reactions are grouped by the subsystem or pathway that their identifiers have in BiGG, VMH, KEGG or MetaCyc, so a group may be only a fragment of its pathway.

reaction | equation | compartment | EC | gene rule | PMID
Adenylate kinase | AMP + ATP ⇌ 2 ADP | cytosol | 2.7.4.3 | MPMADM_00346 | -
Adenylate cyclase | ATP → CAMP + Diphosphate | cytosol | 4.6.1.1 | MPMADM_02491 or MPMADM_03271 or MPMADM_03912 or MPMADM_05067 | -
3',5'-cyclic-nucleotide phosphodiesterase | CAMP + H2O → AMP + H+ | cytosol | 3.1.4.17, 3.1.4.53 | MPMADM_00588 or MPMADM_04739 | -
ADPribose diphosphatase | ADPribose + H2O → AMP + 2 H+ + Alpha-D-Ribose 5-phosphate | cytosol | 3.6.1.13 | MPMADM_00925 or MPMADM_01393 or MPMADM_03551 or MPMADM_04778 or MPMADM_05003 | -
ATP amine hydrolysis (spontaneous) | ATP + H2O + H+ → ITP + Ammonium | cytosol | 3.5.4.17, 3.5.4.18 | none (spontaneous) | -
Nucleoside-triphosphatase (ITP) | H2O + ITP → H+ + IDP + Phosphate | cytosol | 3.6.1.5 | MPMADM_00963 | -
Nucleoside triphosphate pyrophosphorylase (itp) | H2O + ITP → H+ + IMP + Diphosphate | cytosol | 3.6.1.-, 3.6.1.8, 3.6.1.9 | MPMADM_00425 | -
Cytosine deaminase | Cytosine + H2O + H+ → Ammonium + Uracil | cytosol | 3.5.4.1 | MPMADM_04803 | -
Deoxyuridine phosphorylase | Deoxyuridine + Phosphate ⇌ 2-Deoxy-D-ribose 1-phosphate + Uracil | cytosol | 2.4.2.1, 2.4.2.2, 2.4.2.3, 2.4.2.4 | MPMADM_02929 | -
Purine-nucleoside phosphorylase (Deoxyadenosine) | Deoxyadenosine + Phosphate ⇌ 2-Deoxy-D-ribose 1-phosphate + Adenine | cytosol | 2.4.2.1 | MPMADM_01399 or MPMADM_01775 | -
Purine-nucleoside phosphorylase (Deoxyguanosine) | Deoxyguanosine + Phosphate ⇌ 2-Deoxy-D-ribose 1-phosphate + Guanine | cytosol | 2.4.2.1, 2.4.2.4 | MPMADM_01399 or MPMADM_01775 | -
Thymidine phosphorylase | Phosphate + Thymidine ⇌ 2-Deoxy-D-ribose 1-phosphate + Thymine | cytosol | 2.4.2.2, 2.4.2.4 | MPMADM_02929 | -
Guanine phosphoribosyltransferase | Guanine + 5-Phospho-alpha-D-ribose 1-diphosphate → GMP + Diphosphate | cytosol | 2.4.2.22, 2.4.2.7, 2.4.2.8 | MPMADM_00413 | -
Guanylate kinase (GMP:ATP) | ATP + GMP ⇌ ADP + GDP | cytosol | 2.7.4.8 | MPMADM_01552 | -
5'-nucleotidase (GMP) | GMP + H2O → Guanosine + Phosphate | cytosol | 3.1.3.5 | MPMADM_01207 or MPMADM_03037 | -
Purine-nucleoside phosphorylase (Guanosine) | Guanosine + Phosphate ⇌ Guanine + Alpha-D-Ribose 1-phosphate | cytosol | 2.4.2.1, 2.4.2.15 | MPMADM_01399 or MPMADM_01775 | -
Purine-nucleoside phosphorylase (Adenosine) | Adenosine + Phosphate ⇌ Adenine + Alpha-D-Ribose 1-phosphate | cytosol | 2.4.2.1 | MPMADM_01399 or MPMADM_01775 or MPMADM_03149 | -
Adenine deaminase | Adenine + H2O + H+ → Hypoxanthine + Ammonium | cytosol | 3.5.4.2 | MPMADM_00083 or MPMADM_00128 or MPMADM_00208 | -
Hypoxanthine dehydrogenase | H2O + Hypoxanthine + Nicotinamide adenine dinucleotide → H+ + Nicotinamide adenine dinucleotide - reduced + Xanthine | cytosol | 1.17.1.4 | MPMADM_03166 or MPMADM_03167 or MPMADM_03169 or MPMADM_03170 or (MPMADM_03168 and MPMADM_03170) | -
Purine-nucleoside phosphorylase (Xanthosine) | Phosphate + Xanthosine ⇌ Alpha-D-Ribose 1-phosphate + Xanthine | cytosol | 2.4.2.-, 2.4.2.1 | MPMADM_01399 or MPMADM_01775 | -
Purine-nucleoside phosphorylase (Inosine) | Inosine + Phosphate ⇌ Hypoxanthine + Alpha-D-Ribose 1-phosphate | cytosol | 2.4.2.1, 2.4.2.15 | MPMADM_01399 or MPMADM_01775 | -
Hypoxanthine phosphoribosyltransferase (Hypoxanthine) | Hypoxanthine + 5-Phospho-alpha-D-ribose 1-diphosphate → IMP + Diphosphate | cytosol | 2.4.2.8 | MPMADM_00413 | -
Pyrimidine-nucleoside phosphorylase (uracil) | Phosphate + Uridine ⇌ Alpha-D-Ribose 1-phosphate + Uracil | cytosol | 2.4.2.2, 2.4.2.3 | MPMADM_02929 | -
Uracil phosphoribosyltransferase | 5-Phospho-alpha-D-ribose 1-diphosphate + Uracil → Diphosphate + UMP | cytosol | 2.4.2.9 | MPMADM_00628 or MPMADM_01538 | -
5'-nucleotidase (UMP) | H2O + UMP → Phosphate + Uridine | cytosol | 3.1.3.5 | MPMADM_01207 or MPMADM_03037 or MPMADM_03213 or MPMADM_04232 | -
Uridine kinase  ATPUridine | ATP + Uridine → ADP + H+ + UMP | cytosol | 2.7.1.213, 2.7.1.48 | MPMADM_01190 | -
UMP kinase | ATP + UMP ⇌ ADP + UDP | cytosol | 2.7.4.14, 2.7.4.22, 2.7.4.4 | MPMADM_01448 or MPMADM_01633 | -
Uridine kinase (GTP:Uridine) | GTP + Uridine → GDP + H+ + UMP | cytosol | 2.7.1.48 | MPMADM_01190 | -
Xanthine dehydrogenase | H2O + Nicotinamide adenine dinucleotide + Xanthine → H+ + Nicotinamide adenine dinucleotide - reduced + Urate | cytosol | 1.17.1.4 | MPMADM_03166 or MPMADM_03167 or MPMADM_03169 or (MPMADM_03168 and MPMADM_03170) | -
Xanthine phosphoribosyltransferase | 5-Phospho-alpha-D-ribose 1-diphosphate + Xanthine → Diphosphate + Xanthosine 5'-phosphate | cytosol | 2.4.2.22, 2.4.2.8 | MPMADM_04348 | -
5'-nucleotidase (XMP) | H2O + Xanthosine 5'-phosphate → Phosphate + Xanthosine | cytosol | 3.1.3.5 | MPMADM_03037 | -
Xanthosine hydrolase | H2O + Xanthosine → D-Ribose + Xanthine | cytosol | 3.2.2.1 | MPMADM_04180 or MPMADM_05256 | -
Adenine phosphoribosyltransferase | Adenine + 5-Phospho-alpha-D-ribose 1-diphosphate → AMP + Diphosphate | cytosol | 2.4.2.7, 2.4.2.8 | MPMADM_00436 or MPMADM_01160 | -
Cytidylate kinase (CMP) | ATP + CMP ⇌ ADP + CDP | cytosol | 2.7.4.14, 2.7.4.25 | MPMADM_01448 | -
Nucleoside-diphosphate kinase (ATP:CDP) | ATP + CDP ⇌ ADP + CTP | cytosol | 2.7.4.6 | MPMADM_01467 | -
Nucleoside-triphosphatase (CTP) | CTP + H2O → CDP + H+ + Phosphate | cytosol | 3.6.1.15, 3.6.1.5 | MPMADM_01089 | -
Ribonucleoside-diphosphate reductase (CDP) | CDP + Reduced thioredoxin → DCDP + H2O + Oxidized thioredoxin | cytosol | 1.17.4.1 | MPMADM_00910 or MPMADM_01314 or MPMADM_01422 or MPMADM_03779 or MPMADM_05566 or (MPMADM_00909 and MPMADM_00910) | -
Cytidylate kinase (dCMP) | ATP + DCMP ⇌ ADP + DCDP | cytosol | 2.7.4.13, 2.7.4.14, 2.7.4.25 | MPMADM_01448 | -
Nucleoside-diphosphate kinase (ATP:dCDP) | ATP + DCDP ⇌ ADP + DCTP | cytosol | 2.7.4.6 | MPMADM_01467 | -
Nucleoside triphosphate pyrophosphorylase (dctp) | DCTP + H2O → DCMP + H+ + Diphosphate | cytosol | 3.6.1.12, 3.6.1.65, 3.6.1.9 | MPMADM_00425 or MPMADM_00727 or MPMADM_05003 | -
5'-nucleotidase (dCMP) | DCMP + H2O → Deoxycytidine + Phosphate | cytosol | 3.1.3.5, 3.1.3.89 | MPMADM_03037 | -
Deoxycytidine deaminase | Deoxycytidine + H2O + H+ → Deoxyuridine + Ammonium | cytosol | 3.5.4.5 | MPMADM_01244 or MPMADM_02931 | -
Deoxyuridine kinase (ATP:Deoxyuridine) | ATP + Deoxyuridine → ADP + DUMP + H+ | cytosol | 2.7.1.145, 2.7.1.21 | MPMADM_00616 | -
5'-nucleotidase (dUMP) | DUMP + H2O → Deoxyuridine + Phosphate | cytosol | 3.1.3.5, 3.1.3.89 | MPMADM_01806 or MPMADM_03037 or MPMADM_03213 or MPMADM_04232 or MPMADM_03818 | -
Thymidylate synthase | DUMP + 5,10-Methylenetetrahydrofolate → 7,8-Dihydrofolate + DTMP | cytosol | 2.1.1.45 | MPMADM_01738 | -
DTMP kinase | ATP + DTMP ⇌ ADP + DTDP | cytosol | 2.7.4.12, 2.7.4.13, 2.7.4.9 | MPMADM_00453 | -
Nucleoside-diphosphate kinase (ATP:dTDP) | ATP + DTDP ⇌ ADP + DTTP | cytosol | 2.7.4.6 | MPMADM_01467 | -
Nucleoside triphosphate pyrophosphorylase (dttp) | DTTP + H2O → DTMP + H+ + Diphosphate | cytosol | 3.6.1.19, 3.6.1.9 | MPMADM_00425 or MPMADM_01121 | -
5'-nucleotidase (dTMP) | DTMP + H2O → Phosphate + Thymidine | cytosol | 3.1.3.35, 3.1.3.5, 3.1.3.89 | MPMADM_01806 or MPMADM_03037 or MPMADM_03213 or MPMADM_04232 | -
Thymidine kinase (ATP:thymidine) | ATP + Thymidine → ADP + DTMP + H+ | cytosol | 2.7.1.145, 2.7.1.21 | MPMADM_00616 | -
Uridylate kinase (dUMP) | ATP + DUMP ⇌ ADP + DUDP | cytosol | 2.7.4.13, 2.7.4.4, 2.7.4.9 | MPMADM_01633 or MPMADM_05364 | -
Nucleoside-diphosphate kinase (ATP:dUDP) | ATP + DUDP ⇌ ADP + DUTP | cytosol | 2.7.4.6 | MPMADM_01467 | -
Nucleoside triphosphate pyrophosphorylase (ctp) | CTP + H2O → CMP + H+ + Diphosphate | cytosol | 3.6.1.65, 3.6.1.8, 3.6.1.9 | MPMADM_00425 or MPMADM_00727 or MPMADM_05003 | -
Ribonucleoside triphosphate reductase  CTP | CTP + Reduced thioredoxin → DCTP + H2O + Oxidized thioredoxin | cytosol | 1.17.4.2 | MPMADM_03779 | -
Diguanylate cyclase | 2 GTP → 2 Diphosphate + Cyclic diguanosine monophosphate | cytosol | - | MPMADM_00289 or MPMADM_01027 or MPMADM_02370 or MPMADM_02462 or MPMADM_03098 or MPMADM_04314 or MPMADM_04371 or MPMADM_04846 or MPMADM_04851 | -
GTP amine hydrolysis (spontaneous) | GTP + H2O + H+ → Ammonium + XTP | cytosol | - | none (spontaneous) | -
Guanylate cyclase | GTP → 3',5'-Cyclic GMP + Diphosphate | cytosol | 4.6.1.1, 4.6.1.2 | MPMADM_03271 or MPMADM_03912 or MPMADM_04314 or MPMADM_04794 | -
3',5'-cyclic-nucleotide phosphodiesterase | 3',5'-Cyclic GMP + H2O → GMP + H+ | cytosol | 3.1.4.17, 3.1.4.35 | MPMADM_00588 or MPMADM_02370 or MPMADM_04699 | -
Inosine hydrolase | H2O + Inosine → Hypoxanthine + D-Ribose | cytosol | 3.2.2.1, 3.2.2.2, 3.2.2.8 | MPMADM_04180 or MPMADM_05256 | -
Linear diguanylate phosphodiesterase | 5-Phosphoguanylyl(3->5)guanosine + H2O → 2 GMP + H+ | cytosol | - | - | -
Nucleoside-diphosphate kinase (ATP:GDP) | ATP + GDP ⇌ ADP + GTP | cytosol | 2.7.4.6 | MPMADM_01467 | -
Nucleoside-diphosphate kinase (ATP:UDP) | ATP + UDP ⇌ ADP + UTP | cytosol | 2.7.4.6 | MPMADM_01467 | -
Nucleoside triphosphate pyrophosphorylase (utp) | H2O + UTP → H+ + Diphosphate + UMP | cytosol | 3.6.1.8, 3.6.1.9 | MPMADM_00425 or MPMADM_01121 or MPMADM_01090 | -
Ribonucleoside triphosphate reductase  UTP | Reduced thioredoxin + UTP → DUTP + H2O + Oxidized thioredoxin | cytosol | 1.17.4.2 | MPMADM_03779 | -
Nicotinate-nucleotide adenylyltransferase | ATP + H+ + Nicotinate D-ribonucleotide ⇌ Deamino-NAD+ + Diphosphate | cytosol | 2.7.7.1, 2.7.7.18 | MPMADM_01211 or MPMADM_03548 or MPMADM_03551 | -
5'-nucleotidase (CMP) | CMP + H2O → Cytidine + Phosphate | cytosol | 3.1.3.5, 3.1.3.91 | MPMADM_01207 or MPMADM_03037 | -
Cytidine deaminase | Cytidine + H2O + H+ → Ammonium + Uridine | cytosol | 3.5.4.5 | MPMADM_01244 or MPMADM_02931 | -
ATP:cytidine 5'-phosphotransferase | ATP + Cytidine → ADP + CMP + H+ | cytosol | 2.7.1.213, 2.7.1.48 | MPMADM_01190 | -
Cytidine kinase (GTP) | Cytidine + GTP → CMP + GDP + H+ | cytosol | 2.7.1.213, 2.7.1.48 | MPMADM_01190 | -
5'-nucleotidase (AMP) | AMP + H2O → Adenosine + Phosphate | cytosol | 3.1.3.5 | MPMADM_01207 or MPMADM_03037 | -
Adenosine kinase | Adenosine + ATP → ADP + AMP + H+ | cytosol | 2.7.1.20, 2.7.1.74 | MPMADM_00484 | -
Nucleoside-triphosphatase (GTP) | GTP + H2O → GDP + H+ + Phosphate | cytosol | 3.6.1.15, 3.6.1.5, 3.6.5.1, 3.6.5.2, 3.6.5.3, 3.6.5.4, 3.6.5.5, 3.6.5.6 | MPMADM_00370 or MPMADM_00919 or MPMADM_01359 or MPMADM_01645 or MPMADM_01695 or MPMADM_03766 or (MPMADM_00369 and MPMADM_00370 and MPMADM_03280) | -
Nucleoside triphosphate pyrophosphorylase (gtp) | GTP + H2O → GMP + H+ + Diphosphate | cytosol | 3.6.1.-, 3.6.1.8, 3.6.1.9 | MPMADM_00075 or MPMADM_00425 or MPMADM_00910 or MPMADM_00925 or MPMADM_01090 | -
Nucleoside triphosphate pyrophosphorylase (atp) | ATP + H2O → AMP + H+ + Diphosphate | cytosol | 3.6.1.8, 3.6.1.9 | MPMADM_00425 | -
Ribonucleoside-diphosphate reductase (ADP) | ADP + Reduced thioredoxin → DADP + H2O + Oxidized thioredoxin | cytosol | 1.17.4.1 | MPMADM_00910 or MPMADM_01314 or MPMADM_01422 or MPMADM_03779 or MPMADM_05566 or (MPMADM_00909 and MPMADM_00910) | -
Deoxyadenylate kinase | ATP + DAMP ⇌ ADP + DADP | cytosol | 2.7.4.11, 2.7.4.13, 2.7.4.3 | MPMADM_00346 | -
Nucleoside-diphosphate kinase (ATP:dADP) | ATP + DADP ⇌ ADP + DATP | cytosol | 2.7.4.6 | MPMADM_01467 | -
DATP amine hydrolysis (spontaneous) | DATP + H2O + H+ → DITP(4-) + Ammonium | cytosol | - | none (spontaneous) | -
Nucleoside triphosphate pyrophosphorylase (ditp) | DITP(4-) + H2O → DIMP C10H12N4O7P + H+ + Diphosphate | cytosol | 3.6.1.-, 3.6.1.66 | MPMADM_00425 or MPMADM_01090 | -
5'-nucleotidase (dIMP) | DIMP C10H12N4O7P + H2O → Deoxyinosine + Phosphate | cytosol | - | MPMADM_01806 | -
Nucleoside triphosphate pyrophosphorylase (datp) | DATP + H2O → DAMP + H+ + Diphosphate | cytosol | 3.6.1.19, 3.6.1.9 | MPMADM_00425 | -
5'-nucleotidase (dAMP) | DAMP + H2O → Deoxyadenosine + Phosphate | cytosol | 3.1.3.5, 3.1.3.89 | MPMADM_03037 | -
Ribonucleoside-diphosphate reductase (GDP) | GDP + Reduced thioredoxin → DGDP + H2O + Oxidized thioredoxin | cytosol | 1.17.4.1 | MPMADM_00910 or MPMADM_01314 or MPMADM_01422 or MPMADM_03779 or MPMADM_05566 or (MPMADM_00909 and MPMADM_00910) | -
Deoxyguanylate kinase (dGMP:ATP) | ATP + DGMP ⇌ ADP + DGDP | cytosol | 2.7.4.12, 2.7.4.13, 2.7.4.8 | MPMADM_01552 | -
Nucleoside-diphosphate kinase (ATP:dGDP) | ATP + DGDP ⇌ ADP + DGTP | cytosol | 2.7.4.6 | MPMADM_01467 | -
Nucleoside triphosphate pyrophosphorylase (dgtp) | DGTP + H2O → DGMP + H+ + Diphosphate | cytosol | 3.6.1.-, 3.6.1.19, 3.6.1.9 | MPMADM_00075 or MPMADM_00425 or MPMADM_00925 or MPMADM_01090 | -
5'-nucleotidase (dGMP) | DGMP + H2O → Deoxyguanosine + Phosphate | cytosol | 3.1.3.5, 3.1.3.89 | MPMADM_01806 or MPMADM_03037 | -
Ribonucleoside-diphosphate reductase (UDP) | Reduced thioredoxin + UDP → DUDP + H2O + Oxidized thioredoxin | cytosol | 1.17.4.1 | MPMADM_01314 or MPMADM_01422 or MPMADM_03779 or MPMADM_05566 or (MPMADM_00909 and MPMADM_00910) | -
Ribonucleoside triphosphate reductase  ATP | ATP + Reduced thioredoxin → DATP + H2O + Oxidized thioredoxin | cytosol | 1.17.4.2 | MPMADM_03779 | -
Ribonucleoside triphosphate reductase  GTP | GTP + Reduced thioredoxin → DGTP + H2O + Oxidized thioredoxin | cytosol | 1.17.4.2 | MPMADM_03779 | -

Subsystem: Nucleotide Salvage Pathway